Ralstonia solanacearum (kerima01/FluxAnalysis_Ralstonia): b 1 2 Glucan biosynthesis
Organism: Ralstonia solanacearum
6 reactions and 1 gene.

- 13 ADPglucose → 1 2 beta D Glucosyl 13 + 13 ADP + 13 proton H in the cytoplasm. b 1 2 glucan synthase ADPGlc, encoded by NoAssignment.
- 1 2 beta D Glucosyl 13 → H2O + 1 2 beta D Glucosyl 13 cycled in the cytoplasm. b 1 2 glucan synthase 1 6 linkage, encoded by NoAssignment.
- H2O [cytoplasm] + 1 2 beta D Glucosyl 13 cycled [cytoplasm] + ATP [cytoplasm] → Phosphate [cytoplasm] + proton H [cytoplasm] + ADP [cytoplasm] + 1 2 beta D Glucosyl 13 cycled [periplasm]. RS 12 glucan transport via ABC system periplasm, encoded by NoAssignment.
- 13 ADPglucose + Acetyl_CoA → 1 2 beta D Glucosyl 13 acetylated + Coenzyme_A + 13 ADP + 13 proton H in the cytoplasm. b 1 2 glucan acetylated synthase ADPGlc, encoded by NoAssignment.
- 1 2 beta D Glucosyl 13 acetylated → H2O + 1 2 beta D Glucosyl 13 acetylated cycled in the cytoplasm. b 1 2 glucan acetylated synthase 1 6 linkage, encoded by NoAssignment.
- H2O [cytoplasm] + 1 2 beta D Glucosyl 13 acetylated cycled [cytoplasm] + ATP [cytoplasm] → Phosphate [cytoplasm] + proton H [cytoplasm] + 1 2 beta D Glucosyl 13 acetylated cycled [periplasm] + ADP [cytoplasm]. RS 12 glucanac transport via ABC system periplasm, encoded by NoAssignment.